Organism: Rattus norvegicus
Category: Metabolic

## Summary
A triglyceride (TG, triacylglycerol, TAG, or triacylglyceride) is an ester derived from glycerol and three fatty acids. Triglycerides are the main constituents of body fat in humans and other animals, as well as vegetable fat. They are also present in the blood to enable the bidirectional transference of adipose fat and blood glucose from the liver, and are a major component of human skin oils (Wikipedia). De novo biosynthesis of triglycerides is also known as the phosphatidic acid pathway, and it is mainly associated with the liver and adipose tissue. All membrane-localized enzymes are coloured dark green in the image. First, dihydroxyacetone phosphate (or glycerone phosphate) from glycolysis is used by the cytosolic enzyme glycerol-3-phosphate dehydrogenase [NAD(+)] to synthesize sn-glycerol 3-phosphate. Second, the mitochondrial outer membrane enzyme glycerol-3-phosphate acyltransferase esterifies an acyl-group to the sn-1 position of sn-glycerol 3-phosphate to form 1-acyl-sn-glycerol 3-phosphate (lysophosphatidic acid or LPA). The next three steps are localized to the endoplasmic reticulum membrane. The enzyme 1-acyl-sn-glycerol-3-phosphate acyltransferase converts LPA into phosphatidic acid (1,2-diacyl-sn-glycerol 3-phosphate) by esterifying an acyl-group to the sn-2 position of the glycerol backbone. Next, magnesium-dependent phosphatidate phosphatase catalyzes the conversion of phosphatidic acid into diacylglycerol. Last, the enzyme diacylglycerol O-acyltransferase synthesizes triacylglycerol from diacylglycerol and a fatty acyl-CoA.

## Proteins
Glycerol-3-phosphate dehydrogenase [NAD(+)] (Gpd1l, D3ZAP9); Glycerol-3-phosphate acyltransferase 2, mitochondrial (Gpat2, D3ZI76); 1-acylglycerol-3-phosphate O-acyltransferase 1; Lipin 2; Diacylglycerol O-acyltransferase 1 (Dgat1, Q9ERM3)

## Metabolites
Coenzyme A; DG(21:0/12:0/0:0); Dihydroxyacetone phosphate; Glycerol 3-phosphate; Heneicosanoyl-CoA; Hydrogen Ion; Isoeicosanoyl-CoA; LPA(21:0/0:0); Lauroyl-CoA; NAD; NADH; PA(21:0/12:0); Phosphate; TG(21:0/12:0/i-20:0); Water

## Reactions and transport
1. NADH + Dihydroxyacetone phosphate + Hydrogen Ion => NAD + Glycerol 3-phosphate; catalyst: Glycerol-3-phosphate dehydrogenase [NAD(+)], cytoplasmic (Gpd1l)
2. Heneicosanoyl-CoA + Glycerol 3-phosphate => Coenzyme A + LPA(21:0/0:0); catalyst: Glycerol-3-phosphate acyltransferase 2, mitochondrial (Gpat2)
3. Transport: LPA(21:0/0:0) [Mitochondrial Outer Membrane] => LPA(21:0/0:0) [Endoplasmic Reticulum Membrane]
4. LPA(21:0/0:0) + Lauroyl-CoA => Coenzyme A + PA(21:0/12:0); catalyst: 1-acylglycerol-3-phosphate O-acyltransferase 1
5. Water + PA(21:0/12:0) => DG(21:0/12:0/0:0) + Phosphate; catalyst: Lipin 2
6. DG(21:0/12:0/0:0) + Isoeicosanoyl-CoA => Coenzyme A + TG(21:0/12:0/i-20:0); catalyst: Diacylglycerol O-acyltransferase (Dgat1)

## Linked pathways
Glycolysis via Dihydroxyacetone phosphate

Pathway: De Novo Triacylglycerol Biosynthesis TG(21:0/12:0/i-20:0) (SMP0105743, PW106784)